diethylphosphate degradation in an organism or community that the file does not name
Subsystem of GCA_010120595.1 (dienerlab/2026_strain_course), a genome-scale metabolic model of an organism or community that the file does not name. It holds 5 reactions and 1 gene.

1. Glycerone phosphate phosphohydrolase (alkaline optimum), EC 3.1.3.1
   H2O + Glycerone-phosphate → Phosphate + Glycerone  (cytosol)

2. thiamin monophosphate phosphohydrolase, EC 3.1.3.100
   H2O + Thiamine phosphate → Phosphate + Thiamin  (cytosol)
   Genes: CP038020_1_166

3. 4-Nitrophenyl phosphate phosphohydrolase, EC 3.1.3.1
   H2O + 4-Nitrophenyl phosphate → Phosphate + PNP  (cytosol)

4. 2-Amino-4-hydroxy-6-(erythro-1,2,3-trihydroxypropyl) dihydropteridine triphosphate phosphohydrolase (alkaline optimum), EC 3.1.3.1
   3 H2O + 7,8-Dihydroneopterin 3'-triphosphate → 3 Phosphate + 2 H+ + Dihydroneopterin  (cytosol)

5. alkaline phosphatase, EC 3.1.3.1
   H2O + ethylphosphate → Phosphate + Ethanol  (cytosol)